Phenylalanine, tyrosine and tryptophan biosynthesis in Tepidanaerobacter acetatoxydans (strain DSM 21804 / JCM 16047 / Re1)
Subsystem of Path2Models BMID000000140521, a genome-scale metabolic model of Tepidanaerobacter acetatoxydans (strain DSM 21804 / JCM 16047 / Re1). It holds 29 reactions and 23 genes.
The model assigns no subsystems; reactions are grouped by the KEGG pathway of their KEGG reaction, so a group may be only a fragment of its pathway. Arrows are two-way because the pipeline did not curate directions.

reaction | equation | compartment | EC | gene rule | PMID
MNXR5139_i: L-serine hydro-lyase [adding 1-C-(indol-3-yl)glycerol 3-phosphate; L-tryptophan and glyceraldehyde-3-phosphate-forming] | H2O + D-glyceraldehyde 3-phosphate + L-tryptophan zwitterion <-> L-serine + (1S,2R)-1-C-(indol-3-yl)glycerol 3-phosphate(2-) | intracellular | 4.2.1.20 | TepRe1_0148 or TepRe1_1621 or TepRe1_1622 | -
MNXR5141_i: (1S,2R)-1-C-(indol-3-yl)glycerol 3-phosphate D-glyceraldehyde-3-phosphate-lyase | indole + D-glyceraldehyde 3-phosphate <-> (1S,2R)-1-C-(indol-3-yl)glycerol 3-phosphate(2-) | intracellular | 4.1.2.8, 4.2.1.20 | TepRe1_1621 | -
MNXR3091_i: 1-(2-Carboxyphenylamino)-1-deoxy-D-ribulose-5-phosphate carboxy-lyase(cyclizing) | H(+) + 1-(2-carboxylatophenylamino)-1-deoxy-D-ribulose 5-phosphate(3-) <-> CO(2) + H2O + (1S,2R)-1-C-(indol-3-yl)glycerol 3-phosphate(2-) | intracellular | 4.1.1.48 | TepRe1_1625 | -
MNXR4404_i: prephenate hydro-lyase (decarboxylating; phenylpyruvate-forming) | H(+) + prephenate <-> CO(2) + H2O + keto-phenylpyruvate | intracellular | 1.3.1.12, 4.2.1.51, 4.2.1.91 | TepRe1_2469 | -
MNXR8552_i: L-arogenate hydro-lyase (decarboxylating; L-phenylalanine-forming) | H(+) + L-arogenate(1-) <-> CO(2) + H2O + L-phenylalanine | intracellular | 4.2.1.51, 4.2.1.91 | TepRe1_2469 | -
MNXR4402_i: Prephenate:NAD+ oxidoreductase(decarboxylating) | prephenate + NAD(+) <-> NADH(2-) + CO(2) + 3-(4-hydroxyphenyl)pyruvate | intracellular | 1.3.1.12, 1.3.1.43, 1.3.1.52 | TepRe1_2471 | -
MNXR32524_i: L-tyrosine:2-oxoglutarate aminotransferase | 2-oxoglutarate + L-tyrosine zwitterion <-> 3-(4-hydroxyphenyl)pyruvate + L-glutamate | intracellular | 2.6.1.1, 2.6.1.5, 2.6.1.57, 2.6.1.9 | TepRe1_1330 or TepRe1_0662 or TepRe1_2041 | -
MNXR4403_i: Prephenate:NADP+ oxidoreductase(decarboxylating) | CO(2) + 3-(4-hydroxyphenyl)pyruvate + NADPH <-> NADP(+) + prephenate | intracellular | 1.3.1.13, 1.3.1.43 | TepRe1_2471 | -
MNXR55917_i: Shikimate:NADP+ 3-oxidoreductase | H(+) + NADPH + 3-Dehydroshikimate <-> NADP(+) + shikimate | intracellular | 1.1.1.25, 1.1.1.282 | TepRe1_1832 or TepRe1_2476 | -
MNXR4842_i: ATP:shikimate 3-phosphotransferase | H(+) + 3-phosphoshikimate + ADP <-> ATP + shikimate | intracellular | 2.7.1.71 | TepRe1_2477 | -
MNXR59365_i: Shikimate:pyrroloquinoline-quinone 3-oxidoreductase | 3-Dehydroshikimate + pyrroloquinoline quinol(3-) <-> pyrroloquinoline quinone + shikimate | intracellular | 1.1.5.8, 1.1.99.25 | TepRe1_1832 or TepRe1_2476 | -
MNXR56274_i: shikimate:NAD+ 3-oxidoreductase | H(+) + NADH(2-) + 3-Dehydroshikimate <-> shikimate + NAD(+) | intracellular | 1.1.1.-, 1.1.1.25, 1.1.1.282 | TepRe1_1832 or TepRe1_2476 | -
MNXR7121_i: L-phenylalanine:NAD+ oxidoreductase (deaminating) | H2O + NAD(+) + L-phenylalanine <-> H(+) + NADH(2-) + NH4(+) + keto-phenylpyruvate | intracellular | 1.4.1.20, 1.4.1.9 | TepRe1_0662 or TepRe1_1330 or TepRe1_2041 | -
MNXR729_i: chorismate pyruvate-lyase (amino-accepting; anthranilate-forming) | H(+) + anthranilate + H2O + pyruvate <-> NH4(+) + chorismate(2-) | intracellular | 4.1.3.27 | TepRe1_1627 or TepRe1_1628 | -
MNXR1160_i: 5-O-(1-Carboxyvinyl)-3-phosphoshikimate phosphate-lyase (chorismate-forming) | chorismate(2-) + phosphate <-> 5-O-(1-carboxylatovinyl)-3-phosphonatoshikimate | intracellular | 4.2.3.5 | TepRe1_2474 | -
MNXR4464_i: Phosphoenolpyruvate:3-phosphoshikimate 5-O-(1-carboxyvinyl)-transferase | 3-phosphoshikimate + phosphoenolpyruvate <-> 5-O-(1-carboxylatovinyl)-3-phosphonatoshikimate + phosphate | intracellular | 2.5.1.19 | TepRe1_2473 | -
MNXR32743_i: Chorismate pyruvate-lyase (amino-accepting) | H(+) + anthranilate + pyruvate + L-glutamate <-> chorismate(2-) + L-glutamine zwitterion | intracellular | 4.1.3.27 | TepRe1_1627 or TepRe1_1628 | -
MNXR1159_i: Chorismate pyruvatemutase | chorismate(2-) <-> prephenate | intracellular | 5.4.99.5 | TepRe1_1489 or TepRe1_2475 | -
MNXR10200_i: L-Phenylalanine:oxygen oxidoreductase (deaminating) | H2O + dioxygen + L-phenylalanine <-> NH4(+) + keto-phenylpyruvate + hydrogen peroxide | intracellular | 1.4.3.2 | TepRe1_0662 or TepRe1_1330 or TepRe1_2041 | -
MNXR14134_i: L-Tyrosine:oxygen oxidoreductase (deaminating) | H(+) + H2O + dioxygen + L-tyrosine zwitterion <-> H(+) + NH4(+) + 3-(4-hydroxyphenyl)pyruvate + hydrogen peroxide | intracellular | 1.4.3.2 | TepRe1_0662 or TepRe1_1330 or TepRe1_2041 | -
MNXR18726_i: L-tyrosine:pyruvate aminotransferase | pyruvate + L-tyrosine zwitterion <-> 3-(4-hydroxyphenyl)pyruvate + L-alanine zwitterion | intracellular | 2.6.1.58 | TepRe1_0662 or TepRe1_1330 or TepRe1_2041 | -
MNXR8072_i: L-phenylalanine:pyruvate aminotransferase | pyruvate + L-phenylalanine <-> keto-phenylpyruvate + L-alanine zwitterion | intracellular | 2.6.1.58 | TepRe1_0662 or TepRe1_1330 or TepRe1_2041 | -
MNXR32168_i: L-Phenylalanine:2-oxoglutarate aminotransferase | 2-oxoglutarate + L-phenylalanine <-> keto-phenylpyruvate + L-glutamate | intracellular | 2.6.1.1, 2.6.1.24, 2.6.1.42, 2.6.1.5, 2.6.1.57, 2.6.1.58, 2.6.1.60, 2.6.1.7, 2.6.1.9 | TepRe1_0662 or TepRe1_2041 or TepRe1_1330 | -
MNXR5140_i: L-serine hydro-lyase (adding indole; L-tryptophan-forming) | H2O + L-tryptophan zwitterion <-> indole + L-serine | intracellular | 4.2.1.122, 4.2.1.20 | TepRe1_0148 or TepRe1_1622 or TepRe1_1621 | -
MNXR1486_i: Phosphoenolpyruvate:D-erythrose-4-phosphate C-(1-carboxyvinyl)transferase (phosphate hydrolysing, 2-carboxy-2-oxoethyl-forming) | H2O + D-erythrose 4-phosphate(2-) + phosphoenolpyruvate <-> 7-phospho-2-dehydro-3-deoxy-D-arabino-heptonate + phosphate | intracellular | 2.5.1.54, 4.1.2.15 | TepRe1_2470 | -
MNXR1594_i: 2-Dehydro-3-deoxy-D-arabino-heptonate 7-phosphate phosphate-lyase (cyclyzing) | (-)-3-dehydroquinate + phosphate <-> 7-phospho-2-dehydro-3-deoxy-D-arabino-heptonate | intracellular | 4.2.3.4, 4.6.1.3 | TepRe1_2472 | -
MNXR55047_i: N-(5-Phospho-D-ribosyl)anthranilate:pyrophosphate phosphoribosyl-transferase | anthranilate + 5-phosphoribosyl diphosphate <-> diphosphate(3-) + N-(5-phosphonato-beta-D-ribosyl)anthranilate | intracellular | 2.4.2.18 | TepRe1_1626 | -
MNXR4422_i: N-(5-Phospho-beta-D-ribosyl)anthranilate ketol-isomerase | N-(5-phosphonato-beta-D-ribosyl)anthranilate <-> 1-(2-carboxylatophenylamino)-1-deoxy-D-ribulose 5-phosphate(3-) | intracellular | 5.3.1.24 | TepRe1_1624 | -
MNXR55233_i: 3-Dehydroquinate hydro-lyase | H2O + 3-Dehydroshikimate <-> (-)-3-dehydroquinate | intracellular | 4.2.1.10 | TepRe1_2478 | -